SRR9220159.asm1 (Gibbons-Lab/2021_microbiome_course_data): Valine, leucine and isoleucine degradation
Organism: an organism or community that the file does not name
12 reactions and 18 genes.
The model file names no subsystems; reactions are grouped by the subsystem or pathway that their identifiers have in BiGG, VMH, KEGG or MetaCyc, so a group may be only a fragment of its pathway.

- 3-Methylbut-2-enoyl-CoA + ATP + Bicarbonate => 3-Methylglutaconyl-CoA + ADP + H+ + Phosphate in the cytosol. Methylcrotonoyl-CoA carboxylase (EC 6.4.1.4), encoded by k141_107_42. KEGG R04138; MetaNetX MNXR101411.
- 3-Methylglutaconyl-CoA + H2O <=> Hydroxymethylglutaryl CoA in the cytosol. Methylglutaconyl-CoA hydratase (EC 4.2.1.18), encoded by k141_206_51 or k141_262_8. MetaNetX MNXR101513.
- 3-Methylbut-2-enoyl-CoA + ATP + Bicarbonate => 3-Methylglutaconyl-CoA + ADP + Phosphate + H+ in the cytosol. MCTC_1, encoded by k141_113_61.
- 4-Methyl-2-oxopentanoate + CoA + NAD+ <=> CO2 + Isovaleryl-CoA + NADH in the cytosol. 2-oxoisovalerate dehydrogenase (acylating; 4-methyl-2-oxopentaoate) (EC 1.2.1.25), encoded by (k141_109_6 and k141_22_27) or (k141_109_6 and k141_253_178) or (k141_253_178 and k141_253_179). Rhea 25177, 25178; KEGG R01651; MetaNetX MNXR102172.
- 3-Methyl-2-oxobutanoate + CoA + NAD+ => CO2 + Isobutyryl-CoA + NADH in the cytosol. 2-oxoisovalerate dehydrogenase (acylating; 3-methyl-2-oxobutanoate) (EC 1.2.1.25), encoded by (k141_109_6 and k141_22_27) or (k141_109_6 and k141_253_178) or (k141_253_178 and k141_253_179). Rhea 13997, 13998; KEGG R01210; MetaNetX MNXR102173.
- FAD + Isobutyryl-CoA <=> 2-Methylprop-2-enoyl-CoA + FADH2 in the cytosol. R02661, encoded by k141_258_103.
- 2-Methylprop-2-enoyl-CoA + H2O => (S)-3-Hydroxyisobutyryl-CoA in the cytosol. 3-hydroxyacyl-CoA dehydratase (3-hydroxyisobutyryl-CoA) (mitochondria) (EC 4.2.1.17), encoded by k141_201_96 or k141_262_8 or k141_262_9. Rhea 31175, 31176; KEGG R04224; MetaNetX MNXR138263.
- (S)-3-Methyl-2-oxopentanoate + CoA + NAD+ => 2-Methylbutanoyl-CoA + CO2 + NADH in the cytosol. 2-oxoisovalerate dehydrogenase (acylating; 3-methyl-2-oxopentanoate) (EC 1.2.1.25), encoded by (k141_109_6 and k141_22_27) or (k141_109_6 and k141_253_178) or (k141_253_178 and k141_253_179). Rhea 30907, 30908; MetaNetX MNXR102174.
- 2-Methylbutanoyl-CoA + FAD => Trans-2-Methylbut-2-enoyl-CoA + FADH2 in the cytosol. 2-oxoisovalerate dehydrogenase (acylating; 3-methyl-2-oxopentanoate) (EC 1.3.99.3), encoded by k141_258_103. Rhea 43780, 43781; MetaNetX MNXR95306.
- Trans-2-Methylbut-2-enoyl-CoA + H2O => (S)-3-Hydroxy-2-methylbutyryl-CoA in the cytosol. 2 Methylprop 2 enoyl CoA  2 Methylbut 2 enoyl CoA (EC 4.2.1.17), encoded by k141_201_96 or k141_262_8 or k141_262_9. Rhea 31119, 31120; KEGG R04204; MetaNetX MNXR97894.
- (S)-3-Hydroxy-2-methylbutyryl-CoA + NAD+ <=> 2-Methyl-3-acetoacetyl-CoA + H+ + NADH in the cytosol. 3 hydroxyacyl CoA dehydrogenase  2 Methylacetoacetyl CoA (EC 1.1.1.178, 1.1.1.35), encoded by k141_113_76 or k141_262_7 or k141_47_48. Rhea 13281, 13282; KEGG R04203; MetaNetX MNXR100550.
- 2-Methyl-3-acetoacetyl-CoA + CoA => Acetyl-CoA + Propanoyl-CoA in the cytosol. 2-Methylacetyl-CoA thiolase (EC 2.3.1.16, 2.3.1.9), encoded by k141_113_75 or k141_129_125 or k141_201_16 or k141_262_5. Rhea 30719, 30720; KEGG R00927; MetaNetX MNXR95195.

Genes: k141_258_103, k141_201_96, k141_262_8, k141_262_9, k141_113_76, k141_262_7, k141_47_48, k141_113_75, k141_129_125, k141_201_16, k141_262_5, k141_107_42, k141_113_61, k141_206_51, k141_109_6, k141_22_27, k141_253_178, k141_253_179